SRR9220408.asm1 (Gibbons-Lab/2021_microbiome_course_data): Riboflavin metabolism
Organism: an organism or community that the file does not name
3 reactions and 2 genes.
The model file names no subsystems; reactions are grouped by the subsystem or pathway that their identifiers have in BiGG, VMH, KEGG or MetaCyc, so a group may be only a fragment of its pathway.

1. Acid phosphatase (FMN) (ACP1_FMN), EC 3.1.3.102, 3.1.3.2
   FMN C17H19N4O9P + H2O => Phosphate + Riboflavin C17H20N4O6  (cytosol)
   Genes: k141_52_124

2. GTP cyclohydrolase II (GTPCII)
   GTP + 3 H2O => 2 5 Diamino 6 hydroxy 4 5 phosphoribosylamino pyrimidine + Formate + 2 H+ + Diphosphate  (cytosol)

3. Diaminohydroxyphosphoribosylaminopyrimidine deaminase (DHPPDA)
   2 5 Diamino 6 hydroxy 4 5 phosphoribosylamino pyrimidine + H2O + H+ => 5-Amino-6-(5'-phosphoribosylamino)uracil + Ammonium  (cytosol)
   Genes: k141_20_6